Oxidative phosphorylation - Rickettsia prowazekii Breinl
KEGG pathway rpl00190
Organism: Rickettsia prowazekii Breinl (Prokaryotes > Bacteria > Alphaproteobacteria > Rickettsia)
The steps and any description are KEGG's general ones. This genome's genes are matched to them by orthology.
Class: Metabolism > Energy metabolism

Reactions
  Succinate + Quinone => Fumarate + Hydroquinone. Quinone + Succinate <=> Hydroquinone + Fumarate (R02164, EC 1.3.5.1). Catalysed by succinate dehydrogenase flavoprotein subunit: H375_5010; succinate dehydrogenase iron-sulfur subunit: H375_5870; succinate dehydrogenase cytochrome b subunit: H375_5030; succinate dehydrogenase membrane anchor subunit: H375_5020.
  Ubiquinone + NADH + H+ => Ubiquinol + NAD+. Ubiquinone + NADH + H+ + 4 H+ <=> Ubiquinol + NAD+ + 4 H+ (R11945, EC 7.1.1.2). Catalysed by NADH-quinone oxidoreductase subunit A: H375_2530; NADH-quinone oxidoreductase subunit B: H375_2540; NADH-quinone oxidoreductase subunit C: H375_2550; NADH-quinone oxidoreductase subunit D: H375_2560; NADH-quinone oxidoreductase subunit E: H375_2570; NADH-quinone oxidoreductase subunit F: H375_5140; NADH-quinone oxidoreductase subunit G: H375_7260; NADH-quinone oxidoreductase subunit H: H375_7270; NADH-quinone oxidoreductase subunit I: H375_7280; NADH-quinone oxidoreductase subunit J: H375_7330; NADH-quinone oxidoreductase subunit K: H375_7320; NADH-quinone oxidoreductase subunit L: H375_7310; NADH-quinone oxidoreductase subunit M: H375_7300; NADH-quinone oxidoreductase subunit N: H375_770.

Other genes on the map
  H375_3460: ubiquinol-cytochrome c reductase iron-sulfur subunit [K00411; EC 7.1.1.8]
  H375_3450: ubiquinol-cytochrome c reductase cytochrome b subunit [K00412]
  H375_3440: ubiquinol-cytochrome c reductase cytochrome c1 subunit [K00413]
  H375_4040: cytochrome bd ubiquinol oxidase subunit I [K00425; EC 7.1.1.7]
  H375_4030: cytochrome bd ubiquinol oxidase subunit II [K00426; EC 7.1.1.7]
  H375_260: inorganic pyrophosphatase [K01507; EC 3.6.1.1]
  H375_6080: F-type H+-transporting ATPase subunit a [K02108]
  H375_6100: ATP synthase subunit c [K02109]
  H375_6090: F-type H+-transporting ATPase subunit c [K02110]
  H375_7200: F-type H+/Na+-transporting ATPase subunit alpha [K02111; EC 7.1.2.2, 7.2.2.1]
  H375_7220: F-type H+/Na+-transporting ATPase subunit beta [K02112; EC 7.1.2.2, 7.2.2.1]
  H375_7190: F-type H+-transporting ATPase subunit delta [K02113]
  H375_7230: F-type H+-transporting ATPase subunit epsilon [K02114]
  H375_7210: F-type H+-transporting ATPase subunit gamma [K02115]
  H375_2640: heme o synthase [K02257; EC 2.5.1.141]
  H375_3100: cytochrome c oxidase assembly protein subunit 11 [K02258]
  H375_3600: heme a synthase [K02259; EC 1.17.99.9]
  H375_2040: cytochrome c oxidase subunit I [K02274; EC 7.1.1.9]
  H375_2030: cytochrome c oxidase subunit II [K02275; EC 7.1.1.9]
  H375_4310: cytochrome c oxidase subunit III [K02276; EC 7.1.1.9]
  H375_3640: cytochrome c [K08738]

Modules complete in this genome
  NADH:quinone oxidoreductase, prokaryotes (M00144)
  Succinate dehydrogenase, prokaryotes (M00149)
  Cytochrome bc1 complex respiratory unit (M00151)
  Cytochrome c oxidase, prokaryotes (M00155)
  F-type ATPase, prokaryotes and chloroplasts (M00157)
